One subsystem of Path2Models BMID000000142201, a genome-scale metabolic model of Thioflavicoccus mobilis 8321: 3 reactions and 3 genes.
The model assigns no subsystems; reactions are grouped by the KEGG pathway of their KEGG reaction, so a group may be only a fragment of its pathway. Arrows are two-way because the pipeline did not curate directions.

1. D-Ribulose-5-phosphate 3-epimerase, EC 5.1.3.1
   D-xylulose 5-phosphate(2-) ⇌ D-ribulose 5-phosphate(2-)  (intracellular)
   Genes: Thimo_3652

2. UTP:alpha-D-glucose-1-phosphate uridylyltransferase, EC 2.7.7.9
   H(+) + diphosphate(3-) + UDP-D-glucose(2-) ⇌ H(+) + UTP (3-) + alpha-D-glucose 1-phosphate(2-)  (intracellular)
   Genes: Thimo_1713

3. UDP-glucose:NAD+ 6-oxidoreductase, EC 1.1.1.22
   H2O + UDP-D-glucose(2-) + 2 NAD(+) ⇌ 3 H(+) + 2 NADH(2-) + UDP-alpha-D-glucuronate(3-)  (intracellular)
   Genes: Thimo_2879

Subsystem: Pentose and glucuronate interconversions